ModelinRefCondition_4mpetz (SystemsBioinformatics/cbmpy): Fructose and mannose metabolism
Organism: an organism or community that the file does not name
3 reactions.
The model file names no subsystems; reactions are grouped by the subsystem or pathway that their identifiers have in BiGG, VMH, KEGG or MetaCyc, so a group may be only a fragment of its pathway.

reaction | equation | compartment | EC | gene rule | PMID
GFUCS: GDP-L-fucose synthase | H+ + NADPH + GDP-4-dehydro-6-deoxy-D-mannose -> NADP+ + GDP-L-fucose | cytosol | 1.1.1.271 | - | -
FBA2: D-Fructose 1-phosphate D-glyceraldehyde-3-phosphate-lyase | D-Fructose 1-phosphate <-> D-Glyceraldehyde + Dihydroxyacetone phosphate | cytosol | 4.1.2.13 | - | -
MAN1PT: mannose-1-phosphate guanylyltransferase | H+ + GTP + D-Mannose 1-phosphate -> Diphosphate + GDP-D-mannose | cytosol | 2.7.7.13 | - | -